Peptide metabolism in Campylobacter jejuni subsp jejuni 60004
Subsystem of AGORA2 Campylobacter jejuni subsp jejuni 60004, a genome-scale metabolic model of Campylobacter jejuni subsp jejuni 60004, version 2.01. It holds 18 reactions and 3 genes.

reaction | equation | compartment | EC | gene rule | PMID
Hydrolysis of L-alanyl-L-aspartate | L-alanyl-L-aspartate + H2O <=> L-alanine + L-aspartate | cytosol | 3.4.11.23 | CJE11_RS00370 or CJE11_RS08100 or CJE11_RS02615 | -
Hydrolysis of L-alanyl-L-glutamine | L-alanyl-L-glutamine + H2O <=> L-alanine + L-glutamine | cytosol | 3.4.11.23 | CJE11_RS00370 or CJE11_RS08100 or CJE11_RS02615 | -
Hydrolysis of L-alanyl-L-glutamate | L-alanyl-L-glutamate + H2O <=> L-alanine + L-glutamate | cytosol | 3.4.11.23 | CJE11_RS00370 or CJE11_RS08100 or CJE11_RS02615 | -
Hydrolysis of L-alanylglycine | L-alanylglycine + H2O <=> L-alanine + Glycine | cytosol | 3.4.11.23 | CJE11_RS00370 or CJE11_RS08100 or CJE11_RS02615 | -
Hydrolysis of L-alanyl-L-histidine | L-alanyl-L-histidine + H2O <=> L-alanine + L-histidine | cytosol | 3.4.11.23 | CJE11_RS00370 or CJE11_RS08100 or CJE11_RS02615 | -
Hydrolysis of L-alanyl-L-leucine | L-alanyl-L-leucine + H2O <=> L-alanine + L-leucine | cytosol | 3.4.11.23 | CJE11_RS00370 or CJE11_RS08100 or CJE11_RS02615 | -
Hydrolysis of L-alanyl-L-threonine | L-alanyl-L-threonine + H2O <=> L-alanine + L-threonine | cytosol | 3.4.11.23 | CJE11_RS00370 or CJE11_RS08100 or CJE11_RS02615 | -
Hydrolysis of L-methionyl-L-alanine | H2O + L-methionyl-L-alanine <=> L-alanine + L-methionine | cytosol | 3.4.11.23 | CJE11_RS00370 or CJE11_RS08100 or CJE11_RS02615 | -
Hydrolysis of Glycyl-L-methionine | Glycyl-L-methionine + H2O <=> Glycine + L-methionine | cytosol | 3.4.11.23 | CJE11_RS00370 or CJE11_RS08100 or CJE11_RS02615 | -
Hydrolysis of Glycyl-L-asparagine | Glycyl-L-asparagine + H2O <=> L-asparagine + Glycine | cytosol | 3.4.11.23 | CJE11_RS00370 or CJE11_RS08100 or CJE11_RS02615 | -
Hydrolysis of Glycyl-L-aspartate | Glycyl-L-aspartate + H2O <=> L-aspartate + Glycine | cytosol | 3.4.11.23 | CJE11_RS00370 or CJE11_RS08100 or CJE11_RS02615 | -
Hydrolysis of Glycyl-L-glutamine | Glycyl-L-glutamine + H2O <=> L-glutamine + Glycine | cytosol | 3.4.11.23 | CJE11_RS00370 or CJE11_RS08100 or CJE11_RS02615 | -
Hydrolysis of Glycyl-L-glutamate | Glycyl-L-glutamate + H2O <=> L-glutamate + Glycine | cytosol | 3.4.11.23 | CJE11_RS00370 or CJE11_RS08100 or CJE11_RS02615 | -
Hydrolysis of Glycylleucine | Glycylleucine + H2O <=> Glycine + L-leucine | cytosol | 3.4.11.2 | CJE11_RS00370 or CJE11_RS08100 or CJE11_RS02615 | -
Hydrolysis of Glycylphenylalanine | Glycylphenylalanine + H2O <=> Glycine + L-phenylalanine | cytosol | 3.4.11.2 | CJE11_RS00370 or CJE11_RS08100 or CJE11_RS02615 | -
Hydrolysis of Prolylglycine | Glycylproline + H2O <=> Glycine + L-proline | cytosol | 3.4.13.18 | CJE11_RS00370 or CJE11_RS08100 or CJE11_RS02615 | -
Hydrolysis of Glycyl-L-tyrosine | Glycyl-L-tyrosine + H2O <=> Glycine + L-tyrosine | cytosol | 3.4.11.23 | CJE11_RS00370 or CJE11_RS08100 or CJE11_RS02615 | -
Gly-Cys aminopeptidase | Gly-Cys + H2O => L-cysteine + Glycine | cytosol | - | CJE11_RS00370 or CJE11_RS08100 or CJE11_RS02615 | -

Genes: CJE11_RS00370, CJE11_RS08100, CJE11_RS02615